Path2Models BMID000000141887: Arachidonic acid metabolism
Organism: Frankia alni (strain ACN14a)
2 reactions and 1 gene.
The model assigns no subsystems; reactions are grouped by the KEGG pathway of their KEGG reaction, so a group may be only a fragment of its pathway. Arrows are two-way because the pipeline did not curate directions.

1. Glutathione: 15-HPETE oxidoreductase (MNXR17089_i), EC 1.11.1.9
   15(S)-HPETE(1-) + 2 glutathione <-> glutathione disulfide(2-) + H2O + 15(S)-HETE(1-)  (intracellular)
   Genes: FRAAL1783

2. Glutathione: 5-HPETE oxidoreductase (MNXR60350_i), EC 1.11.1.9
   2 glutathione + 5(S)-HPTE <-> glutathione disulfide(2-) + H2O + 5-hydroxy-6E,8Z,11Z,14Z-icosatetraenoate  (intracellular)
   Genes: FRAAL1783